One subsystem of iML976 (RamanLab/minRerouting), a genome-scale metabolic model of Escherichia coli str. K-12 substr. MG1655: 101 reactions and 35 genes.
The model file names no subsystems; reactions are grouped by the subsystem or pathway that their identifiers have in BiGG, VMH, KEGG or MetaCyc, so a group may be only a fragment of its pathway.

reaction | equation | compartment | EC | gene rule | PMID
3-hydroxyacyl-[acyl-carrier-protein] dehydratase (n-C10:0) | (R)-3-Hydroxydecanoyl-[acyl-carrier protein] → H2O + Trans-Dec-2-enoyl-[acyl-carrier protein] | cytosol | 2.3.1.-, 2.3.1.85, 2.3.1.86 | fabA or fabZ | -
Enoyl-[acyl-carrier-protein] reductase (NADH) (n-C10:0) | H+ + Nicotinamide adenine dinucleotide - reduced + Trans-Dec-2-enoyl-[acyl-carrier protein] → Decanoyl-ACP (n-C10:0ACP) + Nicotinamide adenine dinucleotide | cytosol | 2.3.1.- | fabI | -
3-oxoacyl-[acyl-carrier-protein] synthase (n-C12:0) | Decanoyl-ACP (n-C10:0ACP) + H+ + Malonyl-[acyl-carrier protein] → 3-Oxododecanoyl-[acyl-carrier protein] + Acyl carrier protein + CO2 | cytosol | 2.3.1.86 | fabB | -
Fatty-acyl-ACP hydrolase | Decanoyl-ACP (n-C10:0ACP) + H2O → Acyl carrier protein + Decanoate (n-C10:0) + H+ | cytosol | 3.1.2.21 | acpH | -
Enoyl-[acyl-carrier-protein] reductase (NADPH) (n-C10:0) | H+ + Nicotinamide adenine dinucleotide phosphate - reduced + Trans-Dec-2-enoyl-[acyl-carrier protein] → Decanoyl-ACP (n-C10:0ACP) + Nicotinamide adenine dinucleotide phosphate | cytosol | 2.3.1.86 | fabI | -
Trans-2-decenoyl-ACP isomerase | Trans-Dec-2-enoyl-[acyl-carrier protein] ⇌ Cis-dec-3-enoyl-[acyl-carrier protein] (n-C10:1) | cytosol | - | fabA | -
3-oxoacyl-[acyl-carrier-protein] synthase (n-C12:1) | Cis-dec-3-enoyl-[acyl-carrier protein] (n-C10:1) + H+ + Malonyl-[acyl-carrier protein] → 3-oxo-cis-dodec-5-enoyl-[acyl-carrier protein] + Acyl carrier protein + CO2 | cytosol | 2.3.1.41 | fabB | -
3-hydroxyacyl-[acyl-carrier-protein] dehydratase (n-C12:0) | (R)-3-Hydroxydodecanoyl-[acyl-carrier protein] → H2O + Trans-Dodec-2-enoyl-[acyl-carrier protein] | cytosol | 2.3.1.-, 2.3.1.85, 2.3.1.86 | fabZ or fabA | -
Enoyl-[acyl-carrier-protein] reductase (NADH) (n-C12:0) | H+ + Nicotinamide adenine dinucleotide - reduced + Trans-Dodec-2-enoyl-[acyl-carrier protein] → Dodecanoyl-ACP (n-C12:0ACP) + Nicotinamide adenine dinucleotide | cytosol | 2.3.1.- | fabI | -
3-oxoacyl-[acyl-carrier-protein] synthase (n-C14:0) | Dodecanoyl-ACP (n-C12:0ACP) + H+ + Malonyl-[acyl-carrier protein] → 3-Oxotetradecanoyl-[acyl-carrier protein] + Acyl carrier protein + CO2 | cytosol | 2.3.1.86 | fabB | -
Fatty-acyl-ACP hydrolase | Dodecanoyl-ACP (n-C12:0ACP) + H2O → Acyl carrier protein + Dodecanoate (n-C12:0) + H+ | cytosol | 3.1.2.21 | acpH | -
Enoyl-[acyl-carrier-protein] reductase (NADPH) (n-C12:0) | H+ + Nicotinamide adenine dinucleotide phosphate - reduced + Trans-Dodec-2-enoyl-[acyl-carrier protein] → Dodecanoyl-ACP (n-C12:0ACP) + Nicotinamide adenine dinucleotide phosphate | cytosol | 2.3.1.86 | fabI | -
3-hydroxyacyl-[acyl-carrier-protein] dehydratase (n-C12:1) | (R)-3-hydroxy-cis-dodec-5-enoyl-[acyl-carrier protein] → H2O + Trans-3-cis-5-dodecenoyl-[acyl-carrier protein] | cytosol | 4.2.1.61 | fabA or fabZ | -
Enoyl-[acyl-carrier-protein] reductase (NADH) (n-C12:1) | H+ + Nicotinamide adenine dinucleotide - reduced + Trans-3-cis-5-dodecenoyl-[acyl-carrier protein] → Cis-dodec-5-enoyl-[acyl-carrier protein] (n-C12:1) + Nicotinamide adenine dinucleotide | cytosol | 1.3.1.9 | fabI | -
3-oxoacyl-[acyl-carrier-protein] synthase (n-C14:1) | Cis-dodec-5-enoyl-[acyl-carrier protein] (n-C12:1) + H+ + Malonyl-[acyl-carrier protein] → 3-oxo-cis-myristol-7-eoyl-[acyl-carrier protein] + Acyl carrier protein + CO2 | cytosol | 2.3.1.41 | fabB | -
Enoyl-[acyl-carrier-protein] reductase (NADPH) (n-C12:1) | H+ + Nicotinamide adenine dinucleotide phosphate - reduced + Trans-3-cis-5-dodecenoyl-[acyl-carrier protein] → Cis-dodec-5-enoyl-[acyl-carrier protein] (n-C12:1) + Nicotinamide adenine dinucleotide phosphate | cytosol | 1.3.1.10 | fabI | -
3-hydroxyacyl-[acyl-carrier-protein] dehydratase (n-C14:0) | (R)-3-Hydroxytetradecanoyl-[acyl-carrier protein] → H2O + Trans-Tetradec-2-enoyl-[acyl-carrier protein] | cytosol | 2.3.1.-, 2.3.1.85, 2.3.1.86 | fabA or fabZ | -
Enoyl-[acyl-carrier-protein] reductase (NADH) (n-C14:0) | H+ + Nicotinamide adenine dinucleotide - reduced + Trans-Tetradec-2-enoyl-[acyl-carrier protein] → Myristoyl-ACP (n-C14:0ACP) + Nicotinamide adenine dinucleotide | cytosol | 2.3.1.- | fabI | -
3-oxoacyl-[acyl-carrier-protein] synthase (n-C16:0) | H+ + Malonyl-[acyl-carrier protein] + Myristoyl-ACP (n-C14:0ACP) → 3-Oxohexadecanoyl-[acyl-carrier protein] + Acyl carrier protein + CO2 | cytosol | 2.3.1.86 | fabB | -
Fatty-acyl-ACP hydrolase | H2O + Myristoyl-ACP (n-C14:0ACP) → Acyl carrier protein + H+ + Tetradecanoate (n-C14:0) | cytosol | 3.1.2.14 | acpH | -
Enoyl-[acyl-carrier-protein] reductase (NADPH) (n-C14:0) | H+ + Nicotinamide adenine dinucleotide phosphate - reduced + Trans-Tetradec-2-enoyl-[acyl-carrier protein] → Myristoyl-ACP (n-C14:0ACP) + Nicotinamide adenine dinucleotide phosphate | cytosol | 2.3.1.86 | fabI | -
3-hydroxyacyl-[acyl-carrier-protein] dehydratase (n-C14:1) | (R)-3-hydroxy-cis-myristol-7-eoyl-[acyl-carrier protein] → H2O + Trans-3-cis-7-myristoleoyl-[acyl-carrier protein] | cytosol | 4.2.1.61 | fabA or fabZ | -
Enoyl-[acyl-carrier-protein] reductase (NADH) (n-C14:1) | H+ + Nicotinamide adenine dinucleotide - reduced + Trans-3-cis-7-myristoleoyl-[acyl-carrier protein] → Nicotinamide adenine dinucleotide + Cis-tetradec-7-enoyl-[acyl-carrier protein] (n-C14:1) | cytosol | 1.3.1.9 | fabI | -
3-oxoacyl-[acyl-carrier-protein] synthase (n-C16:1) | H+ + Malonyl-[acyl-carrier protein] + Cis-tetradec-7-enoyl-[acyl-carrier protein] (n-C14:1) → 3-oxo-cis-palm-9-eoyl-[acyl-carrier protein] + Acyl carrier protein + CO2 | cytosol | 2.3.1.41 | fabB | -
Fatty-acyl-ACP hydrolase | H2O + Cis-tetradec-7-enoyl-[acyl-carrier protein] (n-C14:1) → Acyl carrier protein + H+ + Tetradecenoate (n-C14:1) | cytosol | 3.1.2.14 | acpH | -
Enoyl-[acyl-carrier-protein] reductase (NADPH) (n-C14:1) | H+ + Nicotinamide adenine dinucleotide phosphate - reduced + Trans-3-cis-7-myristoleoyl-[acyl-carrier protein] → Nicotinamide adenine dinucleotide phosphate + Cis-tetradec-7-enoyl-[acyl-carrier protein] (n-C14:1) | cytosol | 1.3.1.10 | fabI | -
3-hydroxyacyl-[acyl-carrier-protein] dehydratase (n-C16:0) | R-3-hydroxypalmitoyl-[acyl-carrier protein] → H2O + Trans-Hexadec-2-enoyl-[acyl-carrier protein] | cytosol | 2.3.1.-, 2.3.1.85, 2.3.1.86 | fabA or fabZ | -
Enoyl-[acyl-carrier-protein] reductase (NADH) (n-C16:0) | H+ + Nicotinamide adenine dinucleotide - reduced + Trans-Hexadec-2-enoyl-[acyl-carrier protein] → Nicotinamide adenine dinucleotide + Palmitoyl-ACP (n-C16:0ACP) | cytosol | 1.3.1.9 | fabI | -
3-oxoacyl-[acyl-carrier-protein] synthase (n-C18:0) | H+ + Malonyl-[acyl-carrier protein] + Palmitoyl-ACP (n-C16:0ACP) → 3-Oxooctadecanoyl-[acyl-carrier protein] + Acyl carrier protein + CO2 | cytosol | 2.3.1.41 | fabB | -
Fatty-acyl-ACP hydrolase | H2O + Palmitoyl-ACP (n-C16:0ACP) → Acyl carrier protein + H+ + Hexadecanoate (n-C16:0) | cytosol | 3.1.2.14 | acpH | -
Enoyl-[acyl-carrier-protein] reductase (NADPH) (n-C16:0) | H+ + Nicotinamide adenine dinucleotide phosphate - reduced + Trans-Hexadec-2-enoyl-[acyl-carrier protein] → Nicotinamide adenine dinucleotide phosphate + Palmitoyl-ACP (n-C16:0ACP) | cytosol | 1.3.1.10 | fabI | -
3-hydroxyacyl-[acyl-carrier-protein] dehydratase (n-C16:1) | (R)-3-hydroxy-cis-palm-9-eoyl-[acyl-carrier protein] → H2O + Trans-3-cis-9-palmitoleoyl-[acyl-carrier protein] | cytosol | 4.2.1.61 | fabA or fabZ | -
Enoyl-[acyl-carrier-protein] reductase (NADH) (n-C16:1) | H+ + Nicotinamide adenine dinucleotide - reduced + Trans-3-cis-9-palmitoleoyl-[acyl-carrier protein] → Cis-hexadec-9-enoyl-[acyl-carrier protein] (n-C16:1) + Nicotinamide adenine dinucleotide | cytosol | 1.3.1.9 | fabI | -
Fatty-acyl-ACP hydrolase | H2O + Cis-hexadec-9-enoyl-[acyl-carrier protein] (n-C16:1) → Acyl carrier protein + H+ + Hexadecenoate (n-C16:1) | cytosol | 3.1.2.14 | acpH | -
Enoyl-[acyl-carrier-protein] reductase (NADPH) (n-C16:1) | H+ + Nicotinamide adenine dinucleotide phosphate - reduced + Trans-3-cis-9-palmitoleoyl-[acyl-carrier protein] → Cis-hexadec-9-enoyl-[acyl-carrier protein] (n-C16:1) + Nicotinamide adenine dinucleotide phosphate | cytosol | 1.3.1.10 | fabI | -
3-hydroxyacyl-[acyl-carrier-protein] dehydratase (n-C18:0) | (R)-3-Hydroxyoctadecanoyl-[acyl-carrier protein] → H2O + Trans-octadec-2-enoyl-[acyl-carrier protein] | cytosol | 2.3.1.-, 4.2.1.-, 4.2.1.61 | fabA or fabZ | -
Enoyl-[acyl-carrier-protein] reductase (NADH) (n-C18:0) | H+ + Nicotinamide adenine dinucleotide - reduced + Trans-octadec-2-enoyl-[acyl-carrier protein] → Nicotinamide adenine dinucleotide + Octadecanoyl-ACP (n-C18:0ACP) | cytosol | 1.3.1.9 | fabI | -
Enoyl-[acyl-carrier-protein] reductase (NADPH) (n-C18:0) | H+ + Nicotinamide adenine dinucleotide phosphate - reduced + Trans-octadec-2-enoyl-[acyl-carrier protein] → Nicotinamide adenine dinucleotide phosphate + Octadecanoyl-ACP (n-C18:0ACP) | cytosol | 1.3.1.10 | fabI | -
3-hydroxyacyl-[acyl-carrier-protein] dehydratase (n-C18:1) | (R)-3-hydroxy-cis-vacc-11-enoyl-[acyl-carrier protein] → H2O + Trans-3-cis-11-vacceoyl-[acyl-carrier protein] | cytosol | 4.2.1.61 | fabA or fabZ | -
Enoyl-[acyl-carrier-protein] reductase (NADH) (n-C18:1) | H+ + Nicotinamide adenine dinucleotide - reduced + Trans-3-cis-11-vacceoyl-[acyl-carrier protein] → Nicotinamide adenine dinucleotide + Cis-octadec-11-enoyl-[acyl-carrier protein] (n-C18:1) | cytosol | 1.3.1.9 | fabI | -
Enoyl-[acyl-carrier-protein] reductase (NADPH) (n-C18:1) | H+ + Nicotinamide adenine dinucleotide phosphate - reduced + Trans-3-cis-11-vacceoyl-[acyl-carrier protein] → Nicotinamide adenine dinucleotide phosphate + Cis-octadec-11-enoyl-[acyl-carrier protein] (n-C18:1) | cytosol | 1.3.1.10 | fabI | -
3-hydroxyacyl-[acyl-carrier-protein] dehydratase (n-C4:0) | (3R)-3-Hydroxyacyl-[acyl-carrier protein] → But-2-enoyl-[acyl-carrier protein] + H2O | cytosol | 4.2.1.58 | fabA or fabZ | -
Enoyl-[acyl-carrier-protein] reductase (NADH) (n-C4:0) | But-2-enoyl-[acyl-carrier protein] + H+ + Nicotinamide adenine dinucleotide - reduced → Butyryl-ACP (n-C4:0ACP) + Nicotinamide adenine dinucleotide | cytosol | 2.3.1.- | fabI | -
3-oxoacyl-[acyl-carrier-protein] synthase (n-C6:0) | Butyryl-ACP (n-C4:0ACP) + H+ + Malonyl-[acyl-carrier protein] → 3-Oxohexanoyl-[acyl-carrier protein] + Acyl carrier protein + CO2 | cytosol | 2.3.1.86 | fabB | -
Enoyl-[acyl-carrier-protein] reductase (NADPH) (n-C4:0) | But-2-enoyl-[acyl-carrier protein] + H+ + Nicotinamide adenine dinucleotide phosphate - reduced → Butyryl-ACP (n-C4:0ACP) + Nicotinamide adenine dinucleotide phosphate | cytosol | 2.3.1.86 | fabI | -
3-hydroxyacyl-[acyl-carrier-protein] dehydratase (n-C6:0) | (R)-3-Hydroxyhexanoyl-[acyl-carrier protein] → H2O + Trans-Hex-2-enoyl-[acyl-carrier protein] | cytosol | 2.3.1.-, 2.3.1.85, 2.3.1.86 | fabA or fabZ | -
Enoyl-[acyl-carrier-protein] reductase (NADH) (n-C6:0) | H+ + Nicotinamide adenine dinucleotide - reduced + Trans-Hex-2-enoyl-[acyl-carrier protein] → Hexanoyl-ACP (n-C6:0ACP) + Nicotinamide adenine dinucleotide | cytosol | 2.3.1.- | fabI | -
3-oxoacyl-[acyl-carrier-protein] synthase (n-C8:0) | H+ + Hexanoyl-ACP (n-C6:0ACP) + Malonyl-[acyl-carrier protein] → 3-Oxooctanoyl-[acyl-carrier protein] + Acyl carrier protein + CO2 | cytosol | 2.3.1.86 | fabB | -
Enoyl-[acyl-carrier-protein] reductase (NADPH) (n-C6:0) | H+ + Nicotinamide adenine dinucleotide phosphate - reduced + Trans-Hex-2-enoyl-[acyl-carrier protein] → Hexanoyl-ACP (n-C6:0ACP) + Nicotinamide adenine dinucleotide phosphate | cytosol | 2.3.1.86 | fabI | -
3-hydroxyacyl-[acyl-carrier-protein] dehydratase (n-C8:0) | (R)-3-Hydroxyoctanoyl-[acyl-carrier protein] → H2O + Trans-Oct-2-enoyl-[acyl-carrier protein] | cytosol | 2.3.1.-, 2.3.1.85, 2.3.1.86 | fabA or fabZ | -
Enoyl-[acyl-carrier-protein] reductase (NADH) (n-C8:0) | H+ + Nicotinamide adenine dinucleotide - reduced + Trans-Oct-2-enoyl-[acyl-carrier protein] → Nicotinamide adenine dinucleotide + Octanoyl-ACP (n-C8:0ACP) | cytosol | 2.3.1.- | fabI | -
3-oxoacyl-[acyl-carrier-protein] synthase (n-C10:0) | H+ + Malonyl-[acyl-carrier protein] + Octanoyl-ACP (n-C8:0ACP) → 3-Oxodecanoyl-[acyl-carrier protein] + Acyl carrier protein + CO2 | cytosol | 2.3.1.86 | fabB | -
Fatty-acyl-ACP hydrolase | H2O + Octanoyl-ACP (n-C8:0ACP) → Acyl carrier protein + H+ + Octanoate (n-C8:0) | cytosol | 3.1.2.21 | acpH | -
Enoyl-[acyl-carrier-protein] reductase (NADPH) (n-C8:0) | H+ + Nicotinamide adenine dinucleotide phosphate - reduced + Trans-Oct-2-enoyl-[acyl-carrier protein] → Nicotinamide adenine dinucleotide phosphate + Octanoyl-ACP (n-C8:0ACP) | cytosol | 2.3.1.86 | fabI | -
D-alanine-D-alanine ligase (reversible) | 2 D-Alanine + ATP ⇌ ADP + D-Alanyl-D-alanine + H+ + Phosphate | cytosol | 6.3.2.4 | ddlA or ddlB | -
UDP-N-acetylmuramoyl-L-alanyl-D-glutamyl-meso-2,6-diaminopimeloyl-D-alanyl-D-alanine synthetase | D-Alanyl-D-alanine + ATP + UDP-N-acetylmuramoyl-L-alanyl-D-gamma-glutamyl-meso-2,6-diaminopimelate → ADP + H+ + Phosphate + UDP-N-acetylmuramoyl-L-alanyl-D-glutamyl-meso-2,6-diaminopimeloyl-D-alanyl-D-alanine | cytosol | 6.3.2.10 | murF | -
Phospho-N-acetylmuramoyl-pentapeptide-transferase (meso-2,6-diaminopimelate) | Undecaprenyl phosphate + UDP-N-acetylmuramoyl-L-alanyl-D-glutamyl-meso-2,6-diaminopimeloyl-D-alanyl-D-alanine → Undecaprenyl-diphospho-N-acetylmuramoyl-L-alanyl-D-glutamyl-meso-2,6-diaminopimeloyl-D-alanyl-D-alanine + UMP | cytosol | 2.7.8.13 | mraY | -
UDP-N-acetylglucosamine-N-acetylmuramyl-(pentapeptide)pyrophosphoryl-undecaprenol N-acetylglucosamine transferase | UDP-N-acetyl-D-glucosamine + Undecaprenyl-diphospho-N-acetylmuramoyl-L-alanyl-D-glutamyl-meso-2,6-diaminopimeloyl-D-alanyl-D-alanine → H+ + Undecaprenyl-diphospho-N-acetylmuramoyl-(N-acetylglucosamine)-L-ala-D-glu-meso-2,6-diaminopimeloyl-D-ala-D-ala + UDP | cytosol | 2.4.1.227 | murG | -
Fatty-acid-CoA ligase (decanoate transport via vectoral Co-A coupling) | ATP [cytosol] + Coenzyme A [cytosol] + Decanoate (n-C10:0) [periplasm] + H+ [periplasm] → AMP [cytosol] + Decanoyl-CoA (n-C10:0CoA) [cytosol] + H+ [cytosol] + Diphosphate [cytosol] | several | - | fadD | -
Fatty-acid-CoA thioesterase (decanoate) | Decanoyl-CoA (n-C10:0CoA) + H2O → Coenzyme A + Decanoate (n-C10:0) + H+ | cytosol | 3.1.2.2 | tesB | -
Fatty-acid-CoA ligase (dodecanoate transport via vectoral Co-A coupling) | ATP [cytosol] + Coenzyme A [cytosol] + Dodecanoate (n-C12:0) [periplasm] + H+ [periplasm] → AMP [cytosol] + Dodecanoyl-CoA (n-C12:0CoA) [cytosol] + H+ [cytosol] + Diphosphate [cytosol] | several | - | fadD | -
Fatty-acid-CoA thioesterase (dodecanoate) | Dodecanoyl-CoA (n-C12:0CoA) + H2O → Coenzyme A + Dodecanoate (n-C12:0) + H+ | cytosol | 3.1.2.2 | tesB | -
Fatty-acid-CoA ligase (tetradecanoate transport via vectoral Co-A coupling) | ATP [cytosol] + Coenzyme A [cytosol] + H+ [periplasm] + Tetradecanoate (n-C14:0) [periplasm] → AMP [cytosol] + H+ [cytosol] + Diphosphate [cytosol] + Tetradecanoyl-CoA (n-C14:0CoA) [cytosol] | several | - | fadD | -
Fatty-acid-CoA thioesterase (tetradecanoate) | H2O + Tetradecanoyl-CoA (n-C14:0CoA) → Coenzyme A + H+ + Tetradecanoate (n-C14:0) | cytosol | 3.1.2.2 | tesB | -
Fatty-acid-CoA ligase (tetradecenoate transport via vectoral Co-A coupling) | ATP [cytosol] + Coenzyme A [cytosol] + H+ [periplasm] + Tetradecenoate (n-C14:1) [periplasm] → AMP [cytosol] + H+ [cytosol] + Diphosphate [cytosol] + Tetradecenoyl-CoA (n-C14:1CoA) [cytosol] | several | - | fadD | -
Fatty-acid-CoA thioesterase (tetradecenoate) | H2O + Tetradecenoyl-CoA (n-C14:1CoA) → Coenzyme A + H+ + Tetradecenoate (n-C14:1) | cytosol | - | tesB | -
Fatty-acid-CoA ligase (hexadecanoate transport via vectoral Co-A coupling) | ATP [cytosol] + Coenzyme A [cytosol] + H+ [periplasm] + Hexadecanoate (n-C16:0) [periplasm] → AMP [cytosol] + H+ [cytosol] + Palmitoyl-CoA (n-C16:0CoA) [cytosol] + Diphosphate [cytosol] | several | - | fadD | -
Fatty-acid-CoA thioesterase (hexadecanoate) | H2O + Palmitoyl-CoA (n-C16:0CoA) → Coenzyme A + H+ + Hexadecanoate (n-C16:0) | cytosol | 3.1.2.2, 3.1.2.22 | tesB | -
Fatty-acid-CoA ligase (hexadecenoate transport via vectoral Co-A coupling) | ATP [cytosol] + Coenzyme A [cytosol] + H+ [periplasm] + Hexadecenoate (n-C16:1) [periplasm] → AMP [cytosol] + H+ [cytosol] + Hexadecenoyl-CoA (n-C16:1CoA) [cytosol] + Diphosphate [cytosol] | several | - | fadD | -
Fatty-acid-CoA thioesterase (hexadecenoate) | H2O + Hexadecenoyl-CoA (n-C16:1CoA) → Coenzyme A + H+ + Hexadecenoate (n-C16:1) | cytosol | - | tesB | -
Fatty-acid-CoA ligase (octadecanoate transport via vectoral Co-A coupling) | ATP [cytosol] + Coenzyme A [cytosol] + H+ [periplasm] + Octadecanoate (n-C18:0) [periplasm] → AMP [cytosol] + H+ [cytosol] + Diphosphate [cytosol] + Stearoyl-CoA (n-C18:0CoA) [cytosol] | several | - | fadD | -
Fatty-acid-CoA thioesterase (octadecanoate) | H2O + Stearoyl-CoA (n-C18:0CoA) → Coenzyme A + H+ + Octadecanoate (n-C18:0) | cytosol | 3.1.2.2 | tesB | -
Fatty-acid-CoA ligase (octadecenoate transport via vectoral Co-A coupling) | ATP [cytosol] + Coenzyme A [cytosol] + H+ [periplasm] + Octadecenoate (n-C18:1) [periplasm] → AMP [cytosol] + H+ [cytosol] + Octadecenoyl-CoA (n-C18:1CoA) [cytosol] + Diphosphate [cytosol] | several | - | fadD | -
Fatty-acid-CoA thioesterase (octadecenoate) | H2O + Octadecenoyl-CoA (n-C18:1CoA) → Coenzyme A + H+ + Octadecenoate (n-C18:1) | cytosol | - | tesB | -
Fatty-acid-CoA ligase (hexanoate transport via vectoral Co-A coupling) | ATP [cytosol] + Coenzyme A [cytosol] + H+ [periplasm] + Hexanoate (n-C6:0) [periplasm] → AMP [cytosol] + H+ [cytosol] + Hexanoyl-CoA (n-C6:0CoA) [cytosol] + Diphosphate [cytosol] | several | - | fadD | -
Fatty-acid-CoA thioesterase (hexanoate) | H2O + Hexanoyl-CoA (n-C6:0CoA) → Coenzyme A + H+ + Hexanoate (n-C6:0) | cytosol | - | tesB | -
Fatty-acid-CoA ligase (octanoate transport via vectoral Co-A coupling) | ATP [cytosol] + Coenzyme A [cytosol] + H+ [periplasm] + Octanoate (n-C8:0) [periplasm] → AMP [cytosol] + H+ [cytosol] + Octanoyl-CoA (n-C8:0CoA) [cytosol] + Diphosphate [cytosol] | several | - | fadD | -
Fatty-acid-CoA thioesterase (octanoate) | H2O + Octanoyl-CoA (n-C8:0CoA) → Coenzyme A + H+ + Octanoate (n-C8:0) | cytosol | - | tesB | -
Glucosamine-1-phosphate N-acetyltransferase | Acetyl-CoA + D-Glucosamine 1-phosphate → N-Acetyl-D-glucosamine 1-phosphate + Coenzyme A + H+ | cytosol | 2.3.1.157, 2.3.1.4 | glmU | -
UDP-N-acetylglucosamine diphosphorylase | N-Acetyl-D-glucosamine 1-phosphate + H+ + UTP → Diphosphate + UDP-N-acetyl-D-glucosamine | cytosol | 2.7.7.23 | glmU | -
UDP-N-acetylglucosamine:undecaprenylphosphate N-acetylglucosamine -1-phosphate transferase | UDP-N-acetyl-D-glucosamine + Undecaprenyl phosphate → UMP + Undecaprenyl diphospho N-acetyl-glucosamine | cytosol | - | wecA | -
UDP-N-acetyl-D-mannosaminuronic acid transferase | UDP-N-acetyl-D-mannosaminouronate + Undecaprenyl diphospho N-acetyl-glucosamine → H+ + UDP + Undecaprenyl-diphospho-N-acetylglucosamine-N-acetylmannosaminuronate | cytosol | 2.4.1.180 | rffM | -
DTDP-N-4-acetamido-4,6-dideoxy-D-galactose transferase | DTDP-4-acetamido-4,6-dideoxy-D-galactose + Undecaprenyl-diphospho-N-acetylglucosamine-N-acetylmannosaminuronate → DTDP + H+ + Undecaprenyl-diphospho N-acetylglucosamine-N-acetylmannosaminuronate-N-acetamido-4,6-dideoxy-D-galactose | cytosol | 2.4.1.325 | wecF | -
UDP-N-acetylglucosamine 2-epimerase | UDP-N-acetyl-D-glucosamine ⇌ UDP-N-acetyl-D-mannosamine | cytosol | 5.1.3.14 | wecB | -
UDP-N-acetyl-D-mannosamine oxidoreductase | H2O + 2 Nicotinamide adenine dinucleotide + UDP-N-acetyl-D-mannosamine → 3 H+ + 2 Nicotinamide adenine dinucleotide - reduced + UDP-N-acetyl-D-mannosaminouronate | cytosol | 1.1.1.336 | wecC | -
UDP-N-acetylglucosamine 1-carboxyvinyltransferase | Phosphoenolpyruvate + UDP-N-acetyl-D-glucosamine → Phosphate + UDP-N-acetyl-3-O-(1-carboxyvinyl)-D-glucosamine | cytosol | 2.5.1.7 | murA | -
Glucose-1-phosphate thymidylyltransferase | DTTP + D-Glucose 1-phosphate + H+ → DTDPglucose + Diphosphate | cytosol | 2.7.7.24 | rffH | -
UTP-glucose-1-phosphate uridylyltransferase (irreversible) | D-Glucose 1-phosphate + H+ + UTP → Diphosphate + UDPglucose | cytosol | 2.7.7.64, 2.7.7.9 | galU | -
GDP-mannose phyrophosphatase | GDP-D-mannose + H2O → GMP + 2 H+ + D-Mannose 1-phosphate | cytosol | 3.6.1.-, 3.6.1.21 | nudK | -
Glutamine-fructose-6-phosphate transaminase | D-Fructose 6-phosphate + L-Glutamine → D-Glucosamine 6-phosphate + L-Glutamate | cytosol | 2.6.1.16 | glmS | -
Phosphoglucosamine mutase | D-Glucosamine 1-phosphate ⇌ D-Glucosamine 6-phosphate | cytosol | 5.4.2.10 | glmM | -
Glutamate racemase | D-Glutamate ⇌ L-Glutamate | cytosol | 5.1.1.3 | murI | -
DTDP-4-amino-4,6-dideoxy-D-glucose transaminase | DTDP-4-dehydro-6-deoxy-D-glucose + L-Glutamate → 2-Oxoglutarate + DTDP-4-amino-4,6-dideoxy-D-galactose | cytosol | 2.6.1.59 | wecE | -
DTDP-4-amino-4,6-dideoxy-D-glucose acetyltransferase | Acetyl-CoA + DTDP-4-amino-4,6-dideoxy-D-galactose → Coenzyme A + DTDP-4-acetamido-4,6-dideoxy-D-galactose + H+ | cytosol | 2.3.1.210 | rffC | -
Myo-inositol 1-phosphatase | H2O + 1D-myo-Inositol 1-phosphate → Myo-Inositol + Phosphate | cytosol | 3.1.3.25 | suhB | -
UDP-N-acetylmuramoyl-L-alanine synthetase | L-Alanine + ATP + UDP-N-acetylmuramate → ADP + H+ + Phosphate + UDP-N-acetylmuramoyl-L-alanine | cytosol | 6.3.2.8 | murC | -
UDP-N-acetylmuramoyl-L-alanyl-D-glutamate synthetase | ATP + D-Glutamate + UDP-N-acetylmuramoyl-L-alanine → ADP + H+ + Phosphate + UDP-N-acetylmuramoyl-L-alanyl-D-glutamate | cytosol | 6.3.2.9 | murD | -
UDP-N-acetylmuramoyl-L-alanyl-D-glutamyl-meso-2,6-diaminopimelate synthetase | Meso-2,6-Diaminoheptanedioate + ATP + UDP-N-acetylmuramoyl-L-alanyl-D-glutamate → ADP + H+ + Phosphate + UDP-N-acetylmuramoyl-L-alanyl-D-gamma-glutamyl-meso-2,6-diaminopimelate | cytosol | 6.3.2.13 | murE | -
Undecaprenyl-diphosphatase | H2O + Undecaprenyl diphosphate → H+ + Phosphate + Undecaprenyl phosphate | cytosol | - | ybjG or pgpB or bacA | -
Undecaprenyl-diphosphatase (periplasm) | H2O + Undecaprenyl diphosphate → H+ + Phosphate + Undecaprenyl phosphate | periplasm | - | pgpB or bacA or ybjG | -
?-D-xyloside xylohydrolase | H2O + Isoprimeverose → D-Glucose + D-Xylose | cytosol | - | yicI | -

Genes: fabA, fabZ, fabB, wecF, wecA, rffM, ddlA, ddlB, fabI, acpH, tesB, fadD, glmU, rffH, galU, nudK, glmS, murI, suhB, mraY, glmM, rffC, wecE, murE, wecC, wecB, murA, murG, murD, murC, ybjG, pgpB, bacA, murF, yicI

Subsystem: Cell Envelope Biosynthesis